iPC815 (BioModels BIOMD0000001082): Fatty acid degradation
Organism: an unnamed organism
20 reactions and 3 genes.
The model assigns no subsystems; reactions are grouped by the KEGG pathway of their KEGG reaction, so a group may be only a fragment of its pathway.

1. Acyl-CoA dehydrogenase (butanoyl-CoA), EC 1.3.99.3, 1.3.8.1, 1.3.99.-, 1.3.3.6, 1.3.8.7
   Butanoyl-CoA + FAD <=> Crotonoyl-CoA + FADH2  (cytosol)
   Genes: fadE
   Rhea 24006, 30733; KEGG R01175; MetaNetX MNXR95302

2. 3-hydroxyacyl-CoA dehydratase (3-hydroxybutanoyl-CoA), EC 4.2.1.150, 4.2.1.17, 4.2.1.55
   (S)-3-Hydroxybutanoyl-CoA <=> Crotonoyl-CoA + H2O  (cytosol)
   Genes: fadB
   Rhea 26559, 26558; KEGG R03026; MetaNetX MNXR97883

3. Acyl-CoA dehydrogenase (octanoyl-CoA), EC 1.3.99.3, 1.3.99.-, 1.3.3.6, 1.3.8.8, 1.3.8.7
   FAD + Octanoyl-CoA (n-C8:0CoA) <=> FADH2 + Trans-Oct-2-enoyl-CoA  (cytosol)
   Genes: fadE
   Rhea 48182, 30945; KEGG R03777; MetaNetX MNXR95304

4. 3-hydroxyacyl-CoA dehydratase (3-hydroxyoctanoyl-CoA), EC 4.2.1.17, 4.2.1.74
   (S)-3-Hydroxyoctanoyl-CoA <=> H2O + Trans-Oct-2-enoyl-CoA  (cytosol)
   Genes: fadB
   Rhea 31202, 31200; KEGG R04746; MetaNetX MNXR97888

5. Acyl-CoA dehydrogenase (dodecanoyl-CoA), EC 1.3.99.3, 1.3.99.-, 1.3.3.6, 1.3.8.8, 1.3.8.7
   Dodecanoyl-CoA (n-C12:0CoA) + FAD <=> Trans-Dodec-2-enoyl-CoA + FADH2  (cytosol)
   Genes: fadE
   Rhea 47298, 47296; KEGG R03857; MetaNetX MNXR95299

6. 3-hydroxyacyl-CoA dehydratase (3-hydroxydodecanoyl-CoA), EC 4.2.1.17, 4.2.1.74
   (S)-3-Hydroxydodecanoyl-CoA <=> Trans-Dodec-2-enoyl-CoA + H2O  (cytosol)
   Genes: fadB
   Rhea 31078, 31075; KEGG R04170; MetaNetX MNXR97890

7. Acyl-CoA dehydrogenase (tetradecanoyl-CoA), EC 1.3.99.3, 1.3.8.9, 1.3.99.-, 1.3.3.6, 1.3.8.8, 1.3.8.7
   FAD + Tetradecanoyl-CoA (n-C14:0CoA) <=> FADH2 + Trans-Tetradec-2-enoyl-CoA  (cytosol)
   Genes: fadE
   Rhea 28361, 28358; KEGG R03990; MetaNetX MNXR95300

8. 3-hydroxyacyl-CoA dehydratase (3-hydroxytetradecanoyl-CoA), EC 4.2.1.17, 4.2.1.74
   (S)-3-Hydroxytetradecanoyl-CoA <=> H2O + Trans-Tetradec-2-enoyl-CoA  (cytosol)
   Genes: fadB
   Rhea 31173, 31171; KEGG R04740; MetaNetX MNXR97891

9. Acyl-CoA dehydrogenase (hexadecanoyl-CoA), EC 1.3.99.3, 1.3.8.9, 1.3.99.-, 1.3.3.6, 1.3.8.8, 1.3.8.7
   FAD + Palmitoyl-CoA (n-C16:0CoA) <=> FADH2 + Trans-Hexadec-2-enoyl-CoA  (cytosol)
   Genes: fadE
   Rhea 43449, 30748; KEGG R01279; MetaNetX MNXR95301

10. 3-hydroxyacyl-CoA dehydratase (3-hydroxyhexadecanoyl-CoA), EC 4.2.1.17, 4.2.1.74
   (S)-3-Hydroxyhexadecanoyl-CoA <=> H2O + Trans-Hexadec-2-enoyl-CoA  (cytosol)
   Genes: fadB
   Rhea 31163, 31166; KEGG R04738; MetaNetX MNXR97892

11. 3-hydroxyacyl-CoA dehydratase (3-hydroxyhexanoyl-CoA), EC 4.2.1.17, 4.2.1.74
   (S)-3-Hydroxyhexanoyl-CoA <=> H2O + Trans-Hex-2-enoyl-CoA  (cytosol)
   Genes: fadB
   Rhea 30548, 30547; KEGG R04749; MetaNetX MNXR97886

12. 3-hydroxyacyl-CoA dehydratase (3-hydroxydecanoyl-CoA), EC 4.2.1.17, 4.2.1.74
   (S)-3-Hydroxydecanoyl-CoA <=> Trans-Dec-2-enoyl-CoA + H2O  (cytosol)
   Genes: fadB
   Rhea 31193, 31191; KEGG R04744; MetaNetX MNXR97889

13. 3-hydroxyacyl-CoA dehydrogenase (acetoacetyl-CoA), EC 1.1.1.35
   (S)-3-Hydroxybutanoyl-CoA + NAD+ => Acetoacetyl-CoA + H+ + NADH  (cytosol)
   Genes: fadB
   Rhea 30801, 30802; KEGG R01975; MetaNetX MNXR100541

14. 3-ketoacyl-CoA thiolase, EC 2.3.1.9
   Acetoacetyl-CoA + CoA => 2 Acetyl-CoA  (cytosol)
   Genes: fadA
   Rhea 21038, 21037; KEGG R00238; MetaNetX MNXR95194

15. 3-hydroxyacyl-CoA dehydrogenase (3-oxohexanoyl-CoA), EC 1.1.1.35, 1.1.1.211
   (S)-3-Hydroxyhexanoyl-CoA + NAD+ => 3-Oxohexanoyl-CoA + H+ + NADH  (cytosol)
   Genes: fadB
   Rhea 31145, 31144; KEGG R04748; MetaNetX MNXR100543

16. 3-hydroxyacyl-CoA dehydrogenase (3-oxooctanoyl-CoA), EC 1.1.1.35, 1.1.1.211
   (S)-3-Hydroxyoctanoyl-CoA + NAD+ => 3-Oxooctanoyl-CoA + H+ + NADH  (cytosol)
   Genes: fadB
   Rhea 31196, 31198; KEGG R04745; MetaNetX MNXR100544

17. 3-hydroxyacyl-CoA dehydrogenase (3-oxodecanoyl-CoA), EC 1.1.1.35, 1.1.1.211
   (S)-3-Hydroxydecanoyl-CoA + NAD+ => 3-Oxodecanoyl-CoA + H+ + NADH  (cytosol)
   Genes: fadB
   Rhea 31190, 31187; KEGG R04743; MetaNetX MNXR100545

18. 3-hydroxyacyl-CoA dehydrogenase (3-oxododecanoyl-CoA), EC 1.1.1.35, 1.1.1.211
   (S)-3-Hydroxydodecanoyl-CoA + NAD+ => 3-Oxododecanoyl-CoA + H+ + NADH  (cytosol)
   Genes: fadB
   Rhea 31182, 31181; KEGG R04741; MetaNetX MNXR100546

19. 3-hydroxyacyl-CoA dehydrogenase (3-oxotetradecanoyl-CoA), EC 1.1.1.35, 1.1.1.211
   (S)-3-Hydroxytetradecanoyl-CoA + NAD+ => 3-Oxotetradecanoyl-CoA + H+ + NADH  (cytosol)
   Genes: fadB
   Rhea 31169, 31167; KEGG R04739; MetaNetX MNXR100547

20. 3-hydroxyacyl-CoA dehydrogenase (3-oxohexadecanoyl-CoA), EC 1.1.1.35, 1.1.1.211
   (S)-3-Hydroxyhexadecanoyl-CoA + NAD+ => 3-Oxohexadecanoyl-CoA + H+ + NADH  (cytosol)
   Genes: fadB
   Rhea 31161, 31160; KEGG R04737; MetaNetX MNXR100548